# Cardiolipin Biosynthesis CL(18:1(11Z)/20:4(5Z,8Z,11Z,14Z)/22:5(7Z,10Z,13Z,16Z,19Z)/18:1(11Z)) (SMP0070644, PW071660)

Organism: Mus musculus
Category: Metabolic

## Description
Cardiolipin (CL) is an important component of the inner mitochondrial membrane where it constitutes about 20% of the total lipid composition. It is essential for the optimal function of numerous enzymes that are involved in mitochondrial energy metabolism (Wikipedia). Cardiolipin biosynthesis occurs mainly in the mitochondria, but there also exists an alternative synthesis route for CDP-diacylglycerol that takes place in the endoplasmic reticulum. This second route may supplement this pathway. All membrane-localized enzymes are coloured dark green in the image. First, dihydroxyacetone phosphate (or glycerone phosphate) from glycolysis is used by the cytosolic enzyme glycerol-3-phosphate dehydrogenase [NAD(+)] to synthesize sn-glycerol 3-phosphate. Second, the mitochondrial outer membrane enzyme glycerol-3-phosphate acyltransferase esterifies an acyl-group to the sn-1 position of sn-glycerol 3-phosphate to form 1-acyl-sn-glycerol 3-phosphate (lysophosphatidic acid or LPA). Third, the enzyme 1-acyl-sn-glycerol-3-phosphate acyltransferase converts LPA into phosphatidic acid (PA or 1,2-diacyl-sn-glycerol 3-phosphate) by esterifying an acyl-group to the sn-2 position of the glycerol backbone. PA is then transferred to the inner mitochondrial membrane to continue cardiolipin synthesis. Fourth, magnesium-dependent phosphatidate cytidylyltransferase catalyzes the conversion of PA into CDP-diacylglycerol. Fifth, CDP-diacylglycerol--glycerol-3-phosphate 3-phosphatidyltransferase synthesizes phosphatidylglycerophosphate (PGP). Sixth, phosphatidylglycerophosphatase and protein-tyrosine phosphatase dephosphorylates PGP to form phosphatidylglycerol (PG). Last, cardiolipin synthase catalyzes the synthesis of cardiolipin by transferring a phosphatidyl group from a second CDP-diacylglycerol to PG. It requires a divalent metal cation cofactor.

## Steps
1. NADH + Dihydroxyacetone phosphate + Hydrogen Ion => NAD + Glycerol 3-phosphate; catalyst: Glycerol-3-phosphate dehydrogenase [NAD(+)], cytoplasmic (Gpd1)
2. Glycerol 3-phosphate + cis-Vaccenoyl-CoA => Coenzyme A + LPA(18:1(11Z)/0:0); catalyst: Glycerol-3-phosphate acyltransferase 1, mitochondrial (Gpam)
3. Arachidonyl-CoA + LPA(18:1(11Z)/0:0) => Coenzyme A + PA(18:1(11Z)/20:4(5Z,8Z,11Z,14Z)); catalyst: 1-acyl-sn-glycerol-3-phosphate acyltransferase epsilon (Agpat5)
4. Transport: PA(18:1(11Z)/20:4(5Z,8Z,11Z,14Z)) [Mitochondrial Outer Membrane] => PA(18:1(11Z)/20:4(5Z,8Z,11Z,14Z)) [Mitochondrial Inner Membrane]
5. Cytidine triphosphate + PA(18:1(11Z)/20:4(5Z,8Z,11Z,14Z)) => CDP-DG(18:1(11Z)/20:4(5Z,8Z,11Z,14Z)) + Pyrophosphate; catalyst: Phosphatidate cytidylyltransferase 2 (Cds2); EC 2.7.7.41
6. CDP-DG(18:1(11Z)/20:4(5Z,8Z,11Z,14Z)) + Glycerol 3-phosphate => Cytidine monophosphate + PGP(18:1(11Z)/20:4(5Z,8Z,11Z,14Z)); catalyst: CDP-diacylglycerol--glycerol-3-phosphate 3-phosphatidyltransferase, mitochondrial (Pgs1); EC 2.7.8.5
7. Water + PGP(18:1(11Z)/20:4(5Z,8Z,11Z,14Z)) => PG(18:1(11Z)/20:4(5Z,8Z,11Z,14Z)) + Phosphate; catalyst: Phosphatidylglycerophosphatase and protein-tyrosine phosphatase 1 (Ptpmt1)
8. CDP-DG(22:5(7Z,10Z,13Z,16Z,19Z)/18:1(11Z)) + PG(18:1(11Z)/20:4(5Z,8Z,11Z,14Z)) => Cytidine monophosphate + CL(18:1(11Z)/20:4(5Z,8Z,11Z,14Z)/22:5(7Z,10Z,13Z,16Z,19Z)/18:1(11Z)); catalyst: Cardiolipin synthase (CMP-forming) (Crls1)

## Linked pathways
Glycolysis via Dihydroxyacetone phosphate

## Proteins
Glycerol-3-phosphate acyltransferase 1, mitochondrial (Gpam, Q61586); Phosphatidylglycerophosphatase and protein-tyrosine phosphatase 1 (Ptpmt1, Q66GT5); CDP-diacylglycerol--glycerol-3-phosphate 3-phosphatidyltransferase, mitochondrial (Pgs1, Q8BHF7); Phosphatidate cytidylyltransferase 2 (Cds2, Q99L43); 1-acyl-sn-glycerol-3-phosphate acyltransferase epsilon (Agpat5, Q9D1E8); Cardiolipin synthase (CMP-forming) (Crls1, Q80ZM8); Glycerol-3-phosphate dehydrogenase [NAD(+)], cytoplasmic (Gpd1, P13707)

## Metabolites
Arachidonyl-CoA; CDP-DG(18:1(11Z)/20:4(5Z,8Z,11Z,14Z)); CDP-DG(22:5(7Z,10Z,13Z,16Z,19Z)/18:1(11Z)); CL(18:1(11Z)/20:4(5Z,8Z,11Z,14Z)/22:5(7Z,10Z,13Z,16Z,19Z)/18:1(11Z)); Coenzyme A; Cytidine monophosphate; Cytidine triphosphate; Dihydroxyacetone phosphate; Glycerol 3-phosphate; Hydrogen Ion; LPA(18:1(11Z)/0:0); NAD; NADH; PA(18:1(11Z)/20:4(5Z,8Z,11Z,14Z)); PG(18:1(11Z)/20:4(5Z,8Z,11Z,14Z)); PGP(18:1(11Z)/20:4(5Z,8Z,11Z,14Z)); Phosphate; Pyrophosphate; Water; cis-Vaccenoyl-CoA